One subsystem of Path2Models BMID000000141938, a genome-scale metabolic model of Parvibaculum lavamentivorans (strain DS-1 / DSM 13023 / NCIMB 13966): 6 reactions and 36 genes.
The model assigns no subsystems; reactions are grouped by the KEGG pathway of their KEGG reaction, so a group may be only a fragment of its pathway. Arrows are two-way because the pipeline did not curate directions.

1. R07899, EC 2.3.1.16
   CoA + OPC4-3-ketoacyl-CoA <=> acetyl-CoA(4-) + jasmonoyl-CoA  (intracellular)
   Genes: Plav_2698 or MetaCyc_GHQA_90_MONOMER or MetaCyc_GHQA_365_MONOMER or MetaCyc_GHQA_471_MONOMER or MetaCyc_GHQA_501_MONOMER or MetaCyc_GHQA_1563_MONOMER or MetaCyc_GHQA_2728_MONOMER
   KEGG R07899

2. R07895, EC 2.3.1.16
   CoA + OPC6-3-ketoacyl-CoA <=> acetyl-CoA(4-) + OPC4-CoA  (intracellular)
   Genes: Plav_2698 or MetaCyc_GHQA_90_MONOMER or MetaCyc_GHQA_365_MONOMER or MetaCyc_GHQA_471_MONOMER or MetaCyc_GHQA_501_MONOMER or MetaCyc_GHQA_1563_MONOMER or MetaCyc_GHQA_2728_MONOMER
   KEGG R07895

3. R07891, EC 2.3.1.16
   CoA + OPC8-3-ketoacyl-CoA <=> acetyl-CoA(4-) + OPC6-CoA  (intracellular)
   Genes: Plav_2698 or MetaCyc_GHQA_90_MONOMER or MetaCyc_GHQA_365_MONOMER or MetaCyc_GHQA_471_MONOMER or MetaCyc_GHQA_501_MONOMER or MetaCyc_GHQA_1563_MONOMER or MetaCyc_GHQA_2728_MONOMER
   KEGG R07891

4. R07897, EC 4.2.1.17, 4.2.1.74
   H2O + OPC4-trans-2-enoyl-CoA <=> OPC4-3-hydroxyacyl-CoA  (intracellular)
   Genes: MetaCyc_GHQA_225_MONOMER or MetaCyc_GHQA_371_MONOMER or MetaCyc_GHQA_481_MONOMER or MetaCyc_GHQA_488_MONOMER or MetaCyc_GHQA_576_MONOMER or MetaCyc_GHQA_649_MONOMER or MetaCyc_GHQA_820_MONOMER or MetaCyc_GHQA_821_MONOMER or MetaCyc_GHQA_861_MONOMER or MetaCyc_GHQA_1030_MONOMER or MetaCyc_GHQA_1040_MONOMER or MetaCyc_GHQA_1075_MONOMER or MetaCyc_GHQA_1136_MONOMER or MetaCyc_GHQA_1381_MONOMER or MetaCyc_GHQA_1420_MONOMER or MetaCyc_GHQA_1585_MONOMER or MetaCyc_GHQA_1704_MONOMER or MetaCyc_GHQA_1798_MONOMER or MetaCyc_GHQA_1802_MONOMER or MetaCyc_GHQA_1820_MONOMER or MetaCyc_GHQA_2650_MONOMER or MetaCyc_GHQA_2666_MONOMER or MetaCyc_GHQA_2670_MONOMER or MetaCyc_GHQA_2672_MONOMER or MetaCyc_GHQA_2935_MONOMER or MetaCyc_GHQA_2972_MONOMER or MetaCyc_GHQA_3301_MONOMER or MetaCyc_GHQA_3302_MONOMER or MetaCyc_GHQA_3707_MONOMER
   KEGG R07897

5. R07889, EC 4.2.1.17, 4.2.1.74
   H2O + OPC8-trans-2-enoyl-CoA <=> OPC8-3-hydroxyacyl-CoA  (intracellular)
   Genes: MetaCyc_GHQA_225_MONOMER or MetaCyc_GHQA_371_MONOMER or MetaCyc_GHQA_481_MONOMER or MetaCyc_GHQA_488_MONOMER or MetaCyc_GHQA_576_MONOMER or MetaCyc_GHQA_649_MONOMER or MetaCyc_GHQA_820_MONOMER or MetaCyc_GHQA_821_MONOMER or MetaCyc_GHQA_861_MONOMER or MetaCyc_GHQA_1030_MONOMER or MetaCyc_GHQA_1040_MONOMER or MetaCyc_GHQA_1075_MONOMER or MetaCyc_GHQA_1136_MONOMER or MetaCyc_GHQA_1381_MONOMER or MetaCyc_GHQA_1420_MONOMER or MetaCyc_GHQA_1585_MONOMER or MetaCyc_GHQA_1704_MONOMER or MetaCyc_GHQA_1798_MONOMER or MetaCyc_GHQA_1802_MONOMER or MetaCyc_GHQA_1820_MONOMER or MetaCyc_GHQA_2650_MONOMER or MetaCyc_GHQA_2666_MONOMER or MetaCyc_GHQA_2670_MONOMER or MetaCyc_GHQA_2672_MONOMER or MetaCyc_GHQA_2935_MONOMER or MetaCyc_GHQA_2972_MONOMER or MetaCyc_GHQA_3301_MONOMER or MetaCyc_GHQA_3302_MONOMER or MetaCyc_GHQA_3707_MONOMER
   KEGG R07889

6. R07893, EC 4.2.1.17, 4.2.1.74
   H2O + OPC6-trans-2-enoyl-CoA <=> OPC6-3-hydroxyacyl-CoA  (intracellular)
   Genes: MetaCyc_GHQA_225_MONOMER or MetaCyc_GHQA_371_MONOMER or MetaCyc_GHQA_481_MONOMER or MetaCyc_GHQA_488_MONOMER or MetaCyc_GHQA_576_MONOMER or MetaCyc_GHQA_649_MONOMER or MetaCyc_GHQA_820_MONOMER or MetaCyc_GHQA_821_MONOMER or MetaCyc_GHQA_861_MONOMER or MetaCyc_GHQA_1030_MONOMER or MetaCyc_GHQA_1040_MONOMER or MetaCyc_GHQA_1075_MONOMER or MetaCyc_GHQA_1136_MONOMER or MetaCyc_GHQA_1381_MONOMER or MetaCyc_GHQA_1420_MONOMER or MetaCyc_GHQA_1585_MONOMER or MetaCyc_GHQA_1704_MONOMER or MetaCyc_GHQA_1798_MONOMER or MetaCyc_GHQA_1802_MONOMER or MetaCyc_GHQA_1820_MONOMER or MetaCyc_GHQA_2650_MONOMER or MetaCyc_GHQA_2666_MONOMER or MetaCyc_GHQA_2670_MONOMER or MetaCyc_GHQA_2672_MONOMER or MetaCyc_GHQA_2935_MONOMER or MetaCyc_GHQA_2972_MONOMER or MetaCyc_GHQA_3301_MONOMER or MetaCyc_GHQA_3302_MONOMER or MetaCyc_GHQA_3707_MONOMER
   KEGG R07893

Genes: Plav_2698, MetaCyc_GHQA_90_MONOMER, MetaCyc_GHQA_365_MONOMER, MetaCyc_GHQA_471_MONOMER, MetaCyc_GHQA_501_MONOMER, MetaCyc_GHQA_1563_MONOMER, MetaCyc_GHQA_2728_MONOMER, MetaCyc_GHQA_225_MONOMER, MetaCyc_GHQA_371_MONOMER, MetaCyc_GHQA_481_MONOMER, MetaCyc_GHQA_488_MONOMER, MetaCyc_GHQA_576_MONOMER, MetaCyc_GHQA_649_MONOMER, MetaCyc_GHQA_820_MONOMER, MetaCyc_GHQA_821_MONOMER, MetaCyc_GHQA_861_MONOMER, MetaCyc_GHQA_1030_MONOMER, MetaCyc_GHQA_1040_MONOMER, MetaCyc_GHQA_1075_MONOMER, MetaCyc_GHQA_1136_MONOMER, MetaCyc_GHQA_1381_MONOMER, MetaCyc_GHQA_1420_MONOMER, MetaCyc_GHQA_1585_MONOMER, MetaCyc_GHQA_1704_MONOMER, MetaCyc_GHQA_1798_MONOMER, MetaCyc_GHQA_1802_MONOMER, MetaCyc_GHQA_1820_MONOMER, MetaCyc_GHQA_2650_MONOMER, MetaCyc_GHQA_2666_MONOMER, MetaCyc_GHQA_2670_MONOMER, MetaCyc_GHQA_2672_MONOMER, MetaCyc_GHQA_2935_MONOMER, MetaCyc_GHQA_2972_MONOMER, MetaCyc_GHQA_3301_MONOMER, MetaCyc_GHQA_3302_MONOMER, MetaCyc_GHQA_3707_MONOMER

Subsystem: alpha-Linolenic acid metabolism